One subsystem of Klebsiella (TobyL98/RP2_gutFBA), a genome-scale metabolic model of Klebsiella pneumoniae subsp. pneumoniae MGH 78578: 5 reactions and 11 genes.

1. S Propane 1 2 diol dehydratase
   (S)-propane-1,2-diol => H2O + Propanal  (cytosol)
   Genes: 272620.3.peg.3208 and 272620.3.peg.3209 and 272620.3.peg.3210

2. 2-Oxobutanoate formate lyase, EC 2.3.1, 2.3.1.54
   CoA + 2-Oxobutanoate => Propanoyl-CoA + Formate  (cytosol)
   Genes: 272620.3.peg.2299 or 272620.3.peg.873 or 272620.3.peg.948

3. Phosphate acetyltransferase, EC 2.3.1.222, 2.3.1.8
   phosphate + Propanoyl-CoA => CoA + Propanoyl phosphate  (cytosol)
   Genes: 272620.3.peg.2697

4. Propionate kinase, EC 2.7.2.15
   ADP + Propanoyl phosphate <=> ATP + propionate  (cytosol)
   Genes: 272620.3.peg.2300 or 272620.3.peg.2696 or 272620.3.peg.3225

5. acetate-CoA ligase (ADP-forming), EC 6.2.1.13
   CoA + ATP + propionate => phosphate + ADP + Propanoyl-CoA  (cytosol)
   Genes: 272620.3.peg.4496

Genes: 272620.3.peg.3208, 272620.3.peg.3209, 272620.3.peg.3210, 272620.3.peg.4496, 272620.3.peg.2299, 272620.3.peg.873, 272620.3.peg.948, 272620.3.peg.2300, 272620.3.peg.2696, 272620.3.peg.3225, 272620.3.peg.2697

Subsystem: Propanoate metabolism